Path2Models BMID000000141451: Phenylpropanoid biosynthesis
Organism: Bradyrhizobium japonicum USDA 6
3 reactions and 1 gene.
The model assigns no subsystems; reactions are grouped by the KEGG pathway of their KEGG reaction, so a group may be only a fragment of its pathway. Arrows are two-way because the pipeline did not curate directions.

1. Donor:hydrogen-peroxide oxidoreductase, EC 1.11.1.21, 1.11.1.7
   4-hydroxycinnamyl alcohol ⇌ p-hydroxyphenyl lignin  (intracellular)
   Genes: BJ6T_07820

2. Donor:hydrogen-peroxide oxidoreductase, EC 1.11.1.21, 1.11.1.7
   coniferol ⇌ guaiacyl lignin  (intracellular)
   Genes: BJ6T_07820

3. Donor:hydrogen-peroxide oxidoreductase, EC 1.11.1.21, 1.11.1.7
   sinapyl alcohol ⇌ syringal lignin  (intracellular)
   Genes: BJ6T_07820